BL (cumbof/muODE): genome-scale metabolic model of an organism or community that the file does not name
File BL.xml.gz in the GitHub repository cumbof/muODE.
gapseq version: 2.1.0; Sequence DB version: 1.5 (Bacteria, 2026-05-29)

The model has 1584 reactions, 1272 metabolites and 379 genes. Metabolites by compartment: cytosol 1090, extracellular space 171, periplasm 11.

Subsystems (reactions, genes):
- Reactions with no subsystem: 371, 62
- Exchange and demand reactions: 169, 0
- heterolactic fermentation: 85, 19
- glycolysis III (from glucose): 77, 10
- BIFIDOSHUNT2: 76, 17
- Bifidobacterium shunt: 75, 17
- 1,3-propanediol biosynthesis (engineered): 66, 6
- palmitate biosynthesis II (type II fatty acid synthase): 65, 5
- stearate biosynthesis II (bacteria and plants): 65, 5
- PWY-8279: 64, 5
- octane oxidation: 59, 5
- glycogen degradation I: 58, 10
- stearate biosynthesis IV: 58, 5
- glycogen degradation II: 57, 6
- sucrose degradation III (sucrose invertase): 47, 7
- ethanol degradation II: 46, 5
- MUC-GLYCAN DEG: 46, 7
- glycolysis I (from glucose 6-phosphate): 43, 9
- aromatic biogenic amine degradation (bacteria): 43, 2
- glucose and glucose-1-phosphate degradation: 42, 3
- GDP-glucose biosynthesis: 42, 3
- anteiso-branched-chain fatty acid biosynthesis: 41, 6
- odd iso-branched-chain fatty acid biosynthesis: 41, 6
- even iso-branched-chain fatty acid biosynthesis: 41, 6
- pyrimidine deoxyribonucleotides de novo biosynthesis I: 40, 12
- palmitate biosynthesis I (type I fatty acid synthase): 40, 5
- pyruvate fermentation to isobutanol (engineered): 39, 9
- glycolysis II (from fructose 6-phosphate): 39, 8
- trehalose degradation I (low osmolarity): 39, 4
- pyrimidine deoxyribonucleotides de novo biosynthesis III: 38, 11
- pyrimidine deoxyribonucleotides de novo biosynthesis II: 38, 6
- trehalose degradation IV: 37, 2
- trehalose degradation II (cytosolic): 37, 2
- long chain fatty acid ester synthesis (engineered): 35, 5
- glycolysis IV (plant cytosol): 34, 7
- formaldehyde assimilation II (assimilatory RuMP Cycle): 34, 5
- long-chain fatty acid activation: 33, 4
- wax esters biosynthesis II: 33, 4
- 6-gingerol analog biosynthesis (engineered): 33, 4
- fatty acid salvage: 33, 4
- oleate beta-oxidation: 33, 4
- fatty acid elongation -- saturated: 32, 5
- cis-vaccenate biosynthesis: 32, 5
- palmitoleate biosynthesis I (from (5Z)-dodec-5-enoate): 32, 5
- melibiose degradation: 31, 1
- tunicamycin biosynthesis: 30, 3
- TCA cycle I (prokaryotic): 30, 9
- mycolate biosynthesis: 30, 6
- methylaspartate cycle: 28, 10
- partial TCA cycle (obligate autotrophs): 28, 7
- 3-methylbutanol biosynthesis (engineered): 28, 9
- butanol and isobutanol biosynthesis (engineered): 27, 7
- TCA cycle VII (acetate-producers): 27, 6
- TCA cycle VI (Helicobacter): 27, 6
- methylglyoxal degradation III: 27, 5
- streptorubin B biosynthesis: 27, 5
- pyrimidine deoxyribonucleotides biosynthesis from CTP: 26, 11
- 8-amino-7-oxononanoate biosynthesis I: 26, 5
- gondoate biosynthesis (anaerobic): 26, 5
- oleate biosynthesis IV (anaerobic): 26, 5
- (5Z)-dodecenoate biosynthesis II: 26, 5
- (5Z)-dodecenoate biosynthesis I: 26, 5
- hypotaurine degradation: 25, 1
- limonene degradation IV (anaerobic): 25, 1
- TCA cycle V (2-oxoglutarate synthase): 25, 8
- L-isoleucine biosynthesis I (from threonine): 24, 6
- reductive TCA cycle I: 24, 7
- L-valine degradation II: 24, 6
- Calvin-Benson-Bassham cycle: 24, 8
- acetylene degradation: 23, 8
- ethanolamine utilization: 23, 8
- TCA cycle IV (2-oxoglutarate decarboxylase): 23, 6
- (S)-propane-1,2-diol degradation: 23, 8
- L-tryptophan degradation V (side chain pathway): 23, 5
- pyruvate fermentation to ethanol I: 22, 6
- L-isoleucine biosynthesis III: 21, 5
- L-valine biosynthesis: 21, 5
- adenosine deoxyribonucleotides de novo biosynthesis II: 21, 3
- guanosine deoxyribonucleotides de novo biosynthesis II: 21, 3
- FOLATE-SYN-GS1: 21, 10
- tRNA charging: 21, 19
- pyruvate fermentation to ethanol II: 20, 6
- pyrimidine deoxyribonucleotide phosphorylation: 20, 3
- ethanol degradation I: 20, 5
- pyruvate fermentation to ethanol III: 20, 5
- L-methionine biosynthesis I: 20, 7
- UTP and CTP dephosphorylation I: 19, 8
- guanosine ribonucleotides de novo biosynthesis: 19, 4
- 8-amino-7-oxononanoate biosynthesis IV: 19, 5
- NAD salvage pathway III (to nicotinamide riboside): 18, 7
- TCA cycle VIII (Chlamydia): 18, 9
- phenylethylamine degradation I: 18, 1
- L-tryptophan degradation VI (via tryptamine): 18, 1
- TYR-DEG-4HPAC: 18, 1
- L-isoleucine biosynthesis II: 17, 8
- pyrimidine deoxyribonucleotides dephosphorylation: 17, 2
- UTP and CTP de novo biosynthesis: 17, 2
- purine deoxyribonucleosides salvage: 17, 3
- guanosine deoxyribonucleotides de novo biosynthesis I: 17, 2
- adenosine deoxyribonucleotides de novo biosynthesis: 17, 2
- inosine 5'-phosphate degradation: 17, 2
- reductive TCA cycle II: 17, 6
- gluconeogenesis I: 17, 8
- pentose phosphate pathway (non-oxidative branch) II: 17, 4
- ppGpp biosynthesis: 16, 2
- L-isoleucine biosynthesis IV: 15, 5
- alpha-tomatine degradation: 15, 2
- NAD phosphorylation and dephosphorylation: 15, 8
- CMP phosphorylation: 15, 1
- guanosine nucleotides degradation III: 15, 1
- adenosine nucleotides degradation II: 15, 1
- guanine and guanosine salvage II: 15, 6
- (S)-lactate fermentation to propanoate, acetate and hydrogen: 15, 9
- N10-formyl-tetrahydrofolate biosynthesis: 15, 8
- LNT-DEGRADATION: 15, 10
- EXC-STARCH-N27: 14, 9
- D-galactose degradation I (Leloir pathway): 14, 6
- L-tyrosine biosynthesis I: 14, 4
- pentose phosphate pathway (non-oxidative branch): 14, 4
- methylerythritol phosphate pathway I: 14, 7
- methylerythritol phosphate pathway II: 14, 7
- PEPTIDOGLYCANSYN-PWY2: 13, 9
- L-tyrosine degradation I: 13, 4
- sucrose degradation IV (sucrose phosphorylase): 13, 5
- starch biosynthesis: 13, 6
- Entner-Doudoroff pathway III (semi-phosphorylative): 12, 4
- UDP-N-acetylmuramoyl-pentapeptide biosynthesis II (lysine-containing): 12, 8
- L-phenylalanine biosynthesis I: 12, 3
- L-tyrosine degradation II: 12, 3
- 4-hydroxyphenylpyruvate biosynthesis: 12, 3
- L-tyrosine degradation IV (to 4-methylphenol): 12, 3
- L-tyrosine degradation V (Stickland reaction): 12, 3
- sucrose degradation II (sucrose synthase): 12, 4
- PWY-8427: 12, 5
- L-phenylalanine degradation II (anaerobic): 11, 3
- L-phenylalanine degradation VI (Stickland reaction): 11, 3
- UMP biosynthesis II: 11, 8
- L-leucine biosynthesis: 11, 5
- pentose phosphate pathway (partial): 11, 2
- L-histidine biosynthesis: 11, 10
- pyruvate fermentation to (R)-acetoin I: 10, 2
- flavin biosynthesis I (bacteria and plants): 10, 4
- L-arginine biosynthesis II (acetyl cycle): 10, 9
- formaldehyde assimilation I (serine pathway): 10, 7
- incomplete reductive TCA cycle: 10, 5
- L-lysine biosynthesis I: 10, 7
- PWY-8086-GS: 10, 5
- tetrahydrofolate biosynthesis: 10, 4
- glycogen biosynthesis III (from alpha-maltose 1-phosphate): 10, 3
- FUCDEGRA-NP: 10, 6
- fatty acid biosynthesis initiation I: 10, 5
- NAD de novo biosynthesis I (from aspartate): 9, 5
- L-threonine degradation I: 9, 5
- purine nucleobases degradation II (anaerobic): 9, 6
- reductive glycine pathway of autotrophic CO2 fixation: 9, 6
- L-proline biosynthesis I: 9, 3
- L-arginine biosynthesis I (via L-ornithine): 9, 9
- UDP-N-acetylmuramoyl-pentapeptide biosynthesis I (meso-diaminopimelate containing): 9, 7
- PWY-8017-2: 9, 3
- indole-3-acetate biosynthesis VI (bacteria): 9, 3
- L-tryptophan degradation IV (via indole-3-lactate): 9, 3
- UDP-N-acetyl-D-glucosamine biosynthesis I: 9, 4
- pyruvate fermentation to butanol I: 9, 5
- pyruvate fermentation to propanoate I: 9, 4
- inosine-5'-phosphate biosynthesis I: 9, 5
- pyruvate fermentation to (S)-acetoin: 8, 2
- pyruvate decarboxylation to acetyl CoA: 8, 3
- NAD salvage pathway I (PNC VI cycle): 8, 5
- NAD phosphorylation and transhydrogenation: 8, 3
- ammonia assimilation cycle III: 8, 7
- L-arginine biosynthesis III (via N-acetyl-L-citrulline): 8, 8
- glyoxylate cycle: 8, 2
- L-glutamate degradation II: 8, 5
- L-lysine biosynthesis VI: 8, 5
- UMP biosynthesis I: 8, 7
- UMP biosynthesis III: 8, 8
- TRPSYN-PWY2: 8, 6
- formaldehyde oxidation I: 8, 4
- glucosylglycerol biosynthesis: 8, 3
- folate transformations I: 8, 6
- glycogen biosynthesis I (from ADP-D-Glucose): 8, 3
- pyruvate fermentation to (R)-acetoin II: 7, 1
- glycine cleavage: 7, 2
- 2-oxoisovalerate decarboxylation to isobutanoyl-CoA: 7, 2
- 2-oxoglutarate decarboxylation to succinyl-CoA: 7, 2
- L-asparagine biosynthesis III (tRNA-dependent): 7, 5
- L-aspartate degradation I: 7, 3
- L-aspartate biosynthesis: 7, 3
- sulfolactate degradation III: 7, 3
- (R)-cysteate degradation: 7, 3
- L-lysine biosynthesis II: 7, 4
- UDP-N-acetylmuramoyl-pentapeptide biosynthesis III (meso-diaminopimelate containing): 7, 5
- L-tryptophan biosynthesis: 7, 6
- ethylene glycol biosynthesis (engineered): 7, 6
- L-cysteine degradation II: 7, 5
- S-(6-hydroxy-4-methylhexan-4-yl)-L-cysteinylglycine degradation: 7, 5
- folate polyglutamylation: 7, 3
- PWY-8187: 7, 2
- aerobic respiration I (cytochrome c): 7, 2
- succinate to cytochrome bo oxidase electron transfer: 7, 2
- NADH to fumarate electron transfer: 7, 2
- succinate to cytochrome bd oxidase electron transfer: 7, 2
- hydrogen to fumarate electron transfer: 7, 2
- glycerol-3-phosphate to fumarate electron transfer: 7, 2
- succinate to chytochrome c oxidase via cytochrome c6: 7, 2
- succinate to cytochrome c oxidase via plastocyanin: 7, 2
- succinate to plastoquinol oxidase: 7, 2
- (aminomethyl)phosphonate degradation: 6, 2
- glyphosate degradation III: 6, 2
- NAD salvage pathway II (PNC IV cycle): 6, 4
- PWY-8148: 6, 1
- NAD biosynthesis from 2-amino-3-carboxymuconate semialdehyde: 6, 3
- NAD de novo biosynthesis IV (anaerobic): 6, 4
- NAD de novo biosynthesis III: 6, 4
- S-adenosyl-L-methionine cycle II: 6, 3
- S-adenosyl-L-methionine salvage I: 6, 3
- PWY-6151-GS: 6, 3
- adenine and adenosine salvage II: 6, 5
- L-isoleucine biosynthesis V: 6, 1
- L-alanine degradation I: 6, 1
- ansatrienin biosynthesis: 6, 1
- PWY-8072: 6, 1
- peptidoglycan recycling I: 6, 4
- 6-hydroxymethyl-dihydropterin diphosphate biosynthesis I: 6, 1
- L-lysine biosynthesis III: 6, 4
- THRBIOSYN-GS: 6, 3
- L-lysine degradation V: 6, 4
- L-ornithine degradation II (Stickland reaction): 6, 2
- L-cysteine biosynthesis III (from L-homocysteine): 6, 5
- photorespiration II: 6, 6
- dTDP-L-rhamnose biosynthesis: 6, 2
- streptomycin biosynthesis: 6, 2
- IMPSYN-HIGH-HCO3: 6, 4
- lactose degradation III: 6, 5
- L-arginine degradation VI (arginase 2 pathway): 6, 1
- PWY-8440: 6, 3
- bile acids deconjugation: 6, 1
- acyl-[acyl-carrier protein] thioesterase pathway: 6, 0
- palmitoleate biosynthesis II (plants and bacteria): 6, 0
- bacterial bioluminescence: 6, 0
- mycobacterial sulfolipid biosynthesis: 6, 0
- phosphate acquisition: 5, 5
- adenosine ribonucleotides de novo biosynthesis: 5, 3
- coenzyme A biosynthesis I (prokaryotic): 5, 3
- urea cycle: 5, 5
- adenine salvage: 5, 2
- L-glutamate degradation V (via hydroxyglutarate): 5, 2
- L-glutamate degradation XI (reductive Stickland reaction): 5, 2
- L-glutamate biosynthesis I: 5, 5
- ammonia assimilation cycle II: 5, 5
- glutaminyl-tRNAgln biosynthesis via transamidation: 5, 3
- erythro-tetrahydrobiopterin biosynthesis I: 5, 1
- preQ0 biosynthesis: 5, 1
- threo-tetrahydrobiopterin biosynthesis: 5, 1
- 6-hydroxymethyl-dihydropterin diphosphate biosynthesis IV (Plasmodium): 5, 1
- tetrahydromonapterin biosynthesis: 5, 1
- toxoflavin biosynthesis: 5, 2
- ARGSYN-SUCC-PWY: 5, 5
- L-arginine biosynthesis IV (archaebacteria): 5, 5
- vancomycin resistance II: 5, 1
- staphyloferrin A biosynthesis: 5, 1
- staphylopine biosynthesis: 5, 1
- PWY-8140: 5, 1
- L-serine biosynthesis I: 5, 4
- L-methionine degradation II: 5, 3
- erythritol biosynthesis I: 5, 5
- 1,5-anhydrofructose degradation: 5, 3
- pentose phosphate pathway (oxidative branch) I: 5, 3
- putrescine degradation I: 5, 2
- L-lysine degradation X: 5, 2
- L-lysine degradation I: 5, 2
- UDP-alpha-D-glucose biosynthesis I: 5, 1
- CDP-6-deoxy-D-gulose biosynthesis: 5, 1
- diethylphosphate degradation: 5, 5
- sedoheptulose bisphosphate bypass: 5, 1
- 5-aminoimidazole ribonucleotide biosynthesis II: 5, 4
- L-threonine degradation III (to methylglyoxal): 5, 2
- inulin degradation: 5, 2
- L-rhamnose degradation III: 5, 4
- thiazole component of thiamine diphosphate biosynthesis II: 5, 5
- thiazole component of thiamine diphosphate biosynthesis I: 5, 5
- THIAZOLE-SYN-GS1: 5, 5
- L-ascorbate biosynthesis VI (engineered pathway): 5, 2
- peptidoglycan maturation (meso-diaminopimelate containing): 5, 3
- L-methionine degradation I (to L-homocysteine): 4, 2
- adenine and adenosine salvage I: 4, 1
- pyruvate fermentation to acetate II: 4, 4
- glycine betaine degradation I: 4, 2
- glycine betaine degradation III: 4, 2
- L-threonine degradation IV: 4, 1
- 2'-deoxy-alpha-D-ribose 1-phosphate degradation: 4, 2
- cis-genanyl-CoA degradation: 4, 1
- L-aspartate degradation II (aerobic): 4, 4
- L-aspartate degradation III (anaerobic): 4, 4
- L-asparagine degradation I: 4, 2
- L-glutamine degradation I: 4, 2
- L-ornithine biosynthesis I: 4, 5
- mycolyl-arabinogalactan-peptidoglycan complex biosynthesis: 4, 3
- itaconate degradation: 4, 2
- L-homoserine biosynthesis: 4, 2
- L-homocysteine biosynthesis: 4, 3
- dimethyl sulfide biosynthesis from methionine: 4, 3
- GDP-mannose biosynthesis: 4, 1
- sucrose biosynthesis III: 4, 1
- 5-aminoimidazole ribonucleotide biosynthesis I: 4, 3
- L-alanine biosynthesis I: 4, 2
- L-leucine degradation I: 4, 3
- D-galacturonate degradation I: 4, 1
- beta-D-glucuronide and D-glucuronate degradation: 4, 1
- pectin degradation II: 4, 1
- tetrahydrofolate biosynthesis II: 4, 2
- ethylene glycol degradation: 4, 1
- L-lactaldehyde degradation (anaerobic): 4, 1
- pyridoxal 5'-phosphate biosynthesis I: 4, 3
- thiamine salvage IV (yeast): 4, 7
- L-rhamnose degradation II: 4, 3
- 2FLHYD: 4, 7
- oleandomycin activation/inactivation: 3, 11
- UTP and CTP dephosphorylation II: 3, 6
- ATP biosynthesis: 3, 5
- polyphosphate metabolism: 3, 2
- adenine and adenosine salvage III: 3, 2
- guanine and guanosine salvage: 3, 2
- L-lysine fermentation to acetate and butanoate: 3, 3
- gallate degradation III (anaerobic): 3, 3
- lactate fermentation to acetate, CO2 and hydrogen (Desulfovibrionales): 3, 3
- acetate and ATP formation from acetyl-CoA I: 3, 3
- PWY-8328: 3, 0
- acetate conversion to acetyl-CoA: 3, 0
- L-glutamine biosynthesis I: 3, 2
- UDP-alpha-D-galactose biosynthesis: 3, 2
- purine nucleobases degradation I (anaerobic): 3, 3
- dipicolinate biosynthesis: 3, 2
- S-methyl-5-thio-alpha-D-ribose 1-phosphate degradation II: 3, 2
- S-methyl-5-thio-alpha-D-ribose 1-phosphate degradation III: 3, 2
- D-sorbitol degradation I: 3, 2
- sucrose degradation VII (sucrose 3-dehydrogenase): 3, 2
- sucrose degradation I (sucrose phosphotransferase): 3, 2
- chitin derivatives degradation: 3, 3
- CMP-legionaminate biosynthesis I: 3, 2
- putrescine degradation IV: 3, 2
- reductive acetyl coenzyme A pathway I (homoacetogenic bacteria): 3, 2
- LWP-GS: 3, 2
- formate assimilation into 5,10-methylenetetrahydrofolate: 3, 2
- pyrimidine ribonucleosides salvage III: 3, 5
- L-isoleucine degradation I: 3, 1
- L-leucine degradation IV (Stickland reaction): 3, 1
- L-valine degradation III (oxidative Stickland reaction): 3, 1
- PWY-8184: 3, 1
- L-leucine degradation V (oxidative Stickland reaction): 3, 1
- L-valine degradation I: 3, 1
- mono-trans, poly-cis decaprenyl phosphate biosynthesis: 3, 1
- pyruvate fermentation to butanol II (engineered): 3, 2
- N-acetylneuraminate and N-acetylmannosamine degradation II: 3, 1
- trehalose biosynthesis IV: 3, 1
- chorismate biosynthesis from 3-dehydroquinate: 3, 3
- L-tyrosine biosynthesis II: 3, 3
- L-phenylalanine biosynthesis II: 3, 3
- L-tyrosine biosynthesis III: 3, 3
- 3-hydroxypropanoate cycle: 3, 2
- 2-deoxy-D-glucose 6-phosphate degradation: 3, 1
- thiamine diphosphate biosynthesis III (Staphylococcus): 3, 6
- amygdalin and prunasin degradation: 3, 1
- 2,5-xylenol and 3,5-xylenol degradation: 3, 4
- phosphopantothenate biosynthesis I: 3, 1
- lactose and galactose degradation I: 3, 1
- thioredoxin pathway: 3, 2
- PPI-HYD: 2, 1
- glycolate and glyoxylate degradation I: 2, 2
- pyruvate fermentation to acetoin III: 2, 1
- NA-F0F1ATPSYN: 2, 5
- PI-ABC-TRANS: 2, 7
- molybdenum cofactor biosynthesis: 2, 5
- arsenate detoxification I: 2, 7
- L-glutamine degradation II: 2, 3
- NAD biosynthesis III (from nicotinamide): 2, 1
- NAD salvage pathway IV (from nicotinamide riboside): 2, 1
- flavin biosynthesis IV (mammalian): 2, 0
- S-adenosyl-L-methionine biosynthesis: 2, 1
- reductive monocarboxylic acid cycle: 2, 1
- L-serine degradation: 2, 1
- 2-aminoethylphosphonate degradation I: 2, 1
- 2-hydroxypenta-2,4-dienoate degradation: 2, 1
- triethylamine degradation: 2, 1
- 2-deoxy-D-ribose degradation I: 2, 1
- sulfoacetaldehyde degradation IV: 2, 1
- sulfoacetaldehyde degradation I: 2, 2
- sulfolactate degradation II: 2, 2
- L-alanine degradation II (to D-lactate): 2, 2
- L-glutamate biosynthesis II: 2, 3
- L-glutamate degradation X: 2, 3
- L-arabinose degradation III: 2, 2
- teichuronic acid biosynthesis (B. subtilis 168): 2, 2
- glycine degradation (Stickland reaction): 2, 2
- adipate biosynthesis: 2, 2
- adipate degradation: 2, 2
- 6-hydroxymethyl-dihydropterin diphosphate biosynthesis III (Chlamydia): 2, 1
- ectoine biosynthesis: 2, 1
- spermidine biosynthesis II: 2, 1
- PWY-6559-2: 2, 1
- norspermidine biosynthesis: 2, 1
- grixazone biosynthesis: 2, 1
- L-methionine biosynthesis IV: 2, 1
- platensimycin biosynthesis: 2, 1
- cremeomycin biosynthesis: 2, 1
- pyruvate fermentation to lactate: 2, 2
- glycine biosynthesis IV: 2, 0
- N-acetylglucosamine degradation I: 2, 1
- urea degradation I: 2, 1
- CDP-diacylglycerol biosynthesis I: 2, 1
- CDP-diacylglycerol biosynthesis III: 2, 1
- CDP-diacylglycerol biosynthesis II: 2, 1
- putrescine degradation V: 2, 1
- glycine biosynthesis I: 2, 1
- 4-hydroxy-2(1H)-quinolone biosynthesis: 2, 2
- PRPP biosynthesis: 2, 2
- RIB5PISOM-RXN-PWY: 2, 1
- purine ribonucleosides degradation: 2, 1
- GAPDHSYNEC-RXN-PWY: 2, 1
- pyrimidine ribonucleosides salvage II: 2, 5
- mevalonate pathway II (archaea): 2, 0
- bisabolene biosynthesis (engineered): 2, 0
- isoprene biosynthesis II (engineered): 2, 0
- mevalonate pathway I: 2, 0
- formaldehyde oxidation VII (THF pathway): 2, 1
- xanthine and xanthosine salvage: 2, 2
- autoinducer AI-2 biosynthesis I: 2, 1
- autoinducer AI-2 biosynthesis II (Vibrio): 2, 1
- L-threonine biosynthesis: 2, 1
- trehalose degradation VI (periplasmic): 2, 0
- D-arabitol degradation: 2, 2
- pyruvate fermentation to butanoate: 2, 0
- 4-aminobenzoate biosynthesis: 2, 3
- D-xylose degradation IV: 2, 1
- 3-dehydroquinate biosynthesis I: 2, 3
- propanoyl CoA degradation I: 2, 1
- L-lysine biosynthesis V: 2, 4
- coumarins biosynthesis (engineered): 2, 1
- Entner-Doudoroff shunt: 2, 1
- N-acetylneuraminate and N-acetylmannosamine degradation I: 2, 2
- pyrimidine deoxyribonucleosides salvage: 2, 1
- glycerol degradation III: 2, 2
- D-fructuronate degradation: 2, 2
- 1,2-propanediol biosynthesis from lactate (engineered): 2, 3
- m-cresol degradation: 2, 2
- 1,3-dimethylbenzene degradation to 3-methylbenzoate: 2, 2
- 1,4-dimethylbenzene degradation to 4-methylbenzoate: 2, 2
- 3-chlorotoluene degradation II: 2, 2
- toluene degradation to benzoate: 2, 2
- dTDP-N-acetylthomosamine biosynthesis: 2, 2
- thiamine diphosphate biosynthesis II (Bacillus): 2, 1
- thiamine diphosphate biosynthesis I (E. coli): 2, 1
- L-proline degradation I: 2, 1
- indolmycin biosynthesis: 2, 1
- anthranilate degradation II (aerobic): 2, 1
- mupirocin biosynthesis: 2, 5
- 4-amino-2-methyl-5-diphosphomethylpyrimidine biosynthesis: 2, 1
- L-arginine degradation IX (arginine:pyruvate transaminase pathway): 2, 1
- molybdopterin biosynthesis: 2, 2
- [2Fe-2S] iron-sulfur cluster biosynthesis: 2, 2
- tRNA-uridine 2-thiolation and selenation (bacteria): 2, 2
- bis(guanylyl molybdopterin) cofactor sulfurylation: 2, 2
- cytidylyl molybdenum cofactor sulfurylation: 2, 2
- L-alanine biosynthesis III: 2, 2
- arsenate detoxification III (mycothiol): 1, 5
- poly(ribitol phosphate) wall teichoic acid biosynthesis I (B. subtilis): 1, 5
- poly(ribitol phosphate) wall teichoic acid biosynthesis II (S. aureus): 1, 5
- poly(3-O-beta-D-glucopyranosyl-N-acetylgalactosamine 1-phosphate) wall teichoic acid biosynthesis: 1, 5
- arsenate detoxification II: 1, 5
- roxarsone degradation I: 1, 5
- PWY-8421: 1, 5
- PWY-8422: 1, 5
- PWY-8423: 1, 5
- PWY2B4Q-9: 1, 5
- poly(glycerol phosphate) wall teichoic acid biosynthesis: 1, 5
- urea degradation II: 1, 2
- guadinomine B biosynthesis: 1, 1
- gentisate degradation II: 1, 1
- D-malate degradation: 1, 1
- L-glutamate degradation I: 1, 1
- 4-aminobutanoate degradation V: 1, 1
- ethene biosynthesis IV (engineered): 1, 1
- L-glutamate biosynthesis III: 1, 3
- L-alanine biosynthesis II: 1, 1
- PWY-8189: 1, 1
- trans-4-hydroxy-L-proline degradation II: 1, 1
- D-galacturonate degradation II: 1, 1
- D-galactarate degradation II: 1, 1
- D-glucarate degradation II: 1, 1
- D-glucuronate degradation II: 1, 1
- L-lyxonate degradation: 1, 1
- D-xylose degradation V: 1, 1
- oxalate degradation IV: 1, 2
- UDP-alpha-D-glucuronate biosynthesis (from UDP-glucose): 1, 1
- CO2 fixation into oxaloacetate (anaplerotic): 1, 1
- glycine biosynthesis III: 1, 4
- UDP-N-acetyl-D-galactosamine biosynthesis I: 1, 1
- PWY-8402: 1, 1
- PWY-8419: 1, 2
- 5,6-dimethylbenzimidazole biosynthesis I (aerobic): 1, 0
- roseoflavin biosynthesis: 1, 0
- L-homophenylalanine biosynthesis: 1, 3
- jadomycin biosynthesis: 1, 2
- L-cysteine degradation III: 1, 3
- pyrimidine nucleobases salvage I: 1, 1
- glycerol degradation V: 1, 1
- glycerol degradation II: 1, 1
- cytidine-5'-diphosphate-glycerol biosynthesis: 1, 5
- 4-oxopentanoate degradation: 1, 4
- ethylmalonyl-CoA pathway: 1, 2
- CMP-2-keto-3-deoxy-D-glycero-D-galacto-nononate biosynthesis: 1, 2
- PWY3O-1743: 1, 2
- ARGDEGRAD-PWY2: 1, 1
- L-citrulline degradation: 1, 1
- aminopropanol phosphate biosynthesis II: 1, 1
- L-threonine degradation II: 1, 1
- UDP-beta-L-arabinose biosynthesis I (from UDP-alpha-D-xylose): 1, 2
- succinoglycan biosynthesis: 1, 1
- Salmonella enterica serotype O:4 O antigen biosynthesis (group B1): 1, 1
- Salmonella enterica serotype O:8 O antigen biosynthesis: 1, 1
- Salmonella enterica serotype O:9 O antigen biosynthesis: 1, 1
- Salmonella enterica serotype O:3,10 O antigen biosynthesis: 1, 1
- Salmonella enterica serotype O:9,46 O antigen biosynthesis: 1, 1
- Salmonella enterica serotype O:2 O antigen biosynthesis: 1, 1
- Salmonella enterica serotype O:9,46,27 O antigen biosynthesis: 1, 1
- Porphyromonas gingivalis O-LPS antigen biosynthesis: 1, 1
- methylamine degradation II: 1, 1
- xylitol degradation: 1, 1
- D-xylose degradation I: 1, 1
- tetrahydrofolate salvage from 5,10-methenyltetrahydrofolate: 1, 1
- taurine biosynthesis I: 1, 1
- L-glutamate degradation IX (via 4-aminobutanoate): 1, 1
- salinosporamide A biosynthesis: 1, 0
- bacilysin biosynthesis: 1, 0
- chloramphenicol biosynthesis: 1, 2
- 3-dimethylallyl-4-hydroxybenzoate biosynthesis: 1, 1
- D-arabinose degradation I: 1, 1
- fucose degradation: 1, 1
- lactate biosynthesis (archaea): 1, 1
- L-lysine degradation IV: 1, 1
- L-arabinose degradation V: 1, 1
- dTDP-D-forosamine biosynthesis: 1, 1
- dTDP-D-desosamine biosynthesis: 1, 1
- dTDP-3-acetamido-alpha-D-fucose biosynthesis: 1, 1
- dTDP-D-olivose, dTDP-D-oliose and dTDP-D-mycarose biosynthesis: 1, 1
- dTDP-L-olivose biosynthesis: 1, 1
- dTDP-L-mycarose biosynthesis: 1, 1
- dTDP-L-megosamine biosynthesis: 1, 1
- dTDP-4-O-demethyl-beta-L-noviose biosynthesis: 1, 1
- dTDP-D-beta-fucofuranose biosynthesis: 1, 1
- dTDP-N-acetylviosamine biosynthesis: 1, 1
- dTDP-3-acetamido-3,6-dideoxy-alpha-D-glucose biosynthesis: 1, 1
- dTDP-6-deoxy-alpha-D-allose biosynthesis: 1, 1
- dTDP-alpha-D-mycaminose biosynthesis: 1, 1
- dTDP-beta-L-4-epi-vancosamine biosynthesis: 1, 1
- dTDP-beta-L-digitoxose biosynthesis: 1, 1
- dTDP-D-ravidosamine and dTDP-4-acetyl-D-ravidosamine biosynthesis: 1, 1
- dTDP-L-daunosamine biosynthesis: 1, 1
- dTDP-sibirosamine biosynthesis: 1, 1
- D-arabinose degradation IV: 1, 1
- D-galactonate degradation: 1, 1
- galactitol degradation: 1, 0
- N-acetyl-D-galactosamine degradation: 1, 0
- D-galactosamine and N-acetyl-D-galactosamine degradation: 1, 0
- fructose degradation: 1, 0
- 4-nitrotoluene degradation I: 1, 1
- p-cymene degradation to p-cumate: 1, 1
- (-)-dehydrodiconiferyl alcohol degradation: 1, 1
- ethylene biosynthesis II (microbes): 1, 0
- tetrahydromethanopterin biosynthesis: 1, 0
- eumelanin biosynthesis: 1, 1
- L-fucose degradation II: 1, 2
- PWY-8444: 1, 2
- L-arginine degradation II (AST pathway): 1, 1
- 2-methylcitrate cycle II: 1, 1
- 2-methylcitrate cycle I: 1, 1
- lactose degradation II: 1, 5
- 1,2-dichloroethane degradation: 1, 1
- 4-aminobenzoate biosynthesis II: 1, 1
- benzoyl-CoA degradation III (anaerobic): 1, 2
- di-trans,poly-cis-undecaprenyl phosphate biosynthesis: 1, 1
- pyridoxal 5'-phosphate biosynthesis II: 1, 2
- bryostatin biosynthesis: 1, 4
- pederin biosynthesis: 1, 4
- PWY-8438: 1, 4
- mycobactin biosynthesis: 1, 4
- glycerol degradation I: 1, 0
- L-cysteine biosynthesis I: 1, 2
- L-glutamate biosynthesis V: 1, 1
- photosynthesis light reactions: 1, 1
- NADPH to cytochrome c oxidase via plastocyanin: 1, 1
- L-selenocysteine biosynthesis I (bacteria): 1, 1
- queuosine biosynthesis: 1, 1
- queuosine biosynthesis II (queuine salvage): 1, 1
- queuosine biosynthesis III (queuosine salvage): 1, 1
- glyoxylate assimilation: 1, 1
- biotin-carboxyl carrier protein assembly: 1, 1
- tetrapyrrole biosynthesis I (from glutamate): 1, 1
- D-galactarate degradation I: 1, 1
- D-glucarate degradation I: 1, 1
- 2-deoxy-D-ribose degradation II: 1, 1
- 2-O-alpha-mannosyl-D-glycerate degradation: 1, 1
- L-arginine degradation VII (arginase 3 pathway): 1, 2
- L-ornithine degradation I (L-proline biosynthesis): 1, 2
- L-proline biosynthesis II (from arginine): 1, 2
- taurine biosynthesis II: 1, 1
- (5R)-carbapenem carboxylate biosynthesis: 1, 1
- proline to cytochrome bo oxidase electron transfer: 1, 1
- phenazine-1-carboxylate biosynthesis: 1, 1
- validamycin biosynthesis: 1, 1
- 2-methylpropene degradation: 1, 1
- methyl tert-butyl ether degradation: 1, 1
- D-threitol degradation: 1, 1
- L-threitol degradation: 1, 1
- erythritol degradation II: 1, 1
- erythritol degradation I: 1, 1
- D-apionate degradation II (RLP decarboxylase): 1, 1
- D-apionate degradation I (xylose isomerase family decarboxylase): 1, 1
- diazepinomicin biosynthesis: 1, 1
- dimethylsulfoniopropanoate biosynthesis III (algae and phytoplankton): 1, 1
- ethylene biosynthesis III (microbes): 1, 1
- INULIN-DEGRADATION: 1, 1
- 5,6-dimethylbenzimidazole biosynthesis II (anaerobic): 1, 1
- PWY-8095: 1, 1
- PWY-8096: 1, 1
- PWY-8097: 1, 1
- PWY-8431: 1, 0
- D-serine degradation: 1, 0
- L-tryptophan degradation II (via pyruvate): 1, 0
- sulfoquinovose degradation I: 1, 1
- sulfoquinovose degradation III: 1, 1
- sulfoquinovose degradation V: 1, 1
- sulfoquinovose degradation VI: 1, 1
- (1,4)-beta-D-xylan degradation: 1, 1
- trehalose biosynthesis V: 1, 2

Biomass reaction Bacterial Gram-positive biomass reaction: 36.5027 H2O + 0.00443444 TPP + 0.00443444 Riboflavin + 41.3099 ATP + 0.00443444 NAD + 0.00443444 NADP + 0.302882 L-Glutamate + 0.302882 L-Glutamine + 0.00443444 CoA + 0.0434227 UTP + 0.00443444 FAD + 0.131708 L-Methionine + 0.00443444 S-Adenosyl-L-methionine + 0.25153 L-Serine + 0.310489 L-Alanine + 0.065235 GTP + 0.172124 L-Aspartate + 0.475006 Glycine + 0.37563 L-Lysine + 0.172124 L-Asparagine + 0.00729445 Sulfate + 0.0401912 CTP + 0.063239 L-Tryptophan + 0.204457 L-Phenylalanine + 0.128855 L-Tyrosine + 0.216819 L-Threonine + 0.0660919 L-Cysteine + 0.00443444 Tetrahydrofolate + 0.00443444 10-Formyltetrahydrofolate + 0.00443444 5-Methyltetrahydrofolate + 0.224427 L-Arginine + 0.403208 L-Leucine + 0.0142772 dATP + 0.00443444 Putrescine + 0.0950963 L-Histidine + 0.357086 L-Valine + 0.186864 L-Proline + 0.0277901 dCTP + 0.0277901 dGTP + 0.0142772 TTP + 0.313818 L-Isoleucine + 0.00189232 Bactoprenyl diphosphate + 0.00443444 Pyridoxal phosphate + 0.00443444 Heme + 0.00729445 Mn2+ + 0.00729445 Zn2+ + 0.00729445 Co2+ + 0.00443444 Spermidine + 0.00729445 fe3 + 0.00443444 ACP + 0.00729445 Ca2+ + 0.00729445 Cu2+ + 0.00729445 Fe2+ + 0.00729445 K+ + 0.00443444 GSH + 0.00443444 Menaquinone 8 + 0.00443444 2-Demethylmenaquinone 8 + 0.00729445 Mg + 0.00729445 Cl- + 0.00443444 Calomide + 0.00443444 Siroheme + 0.00868943 Phosphatidylglycerol dioctadecanoyl + 0.00868943 Stearoylcardiolipin (B. subtilis) + 0.00868943 Diisoheptadecanoylphosphatidylglycerol + 0.00868943 Isoheptadecanoylcardiolipin (B. subtilis) + 0.00868943 Dianteisoheptadecanoylphosphatidylglycerol + 0.00868943 Anteisoheptadecanoylcardiolipin (B. subtilis) + 0.00868943 phosphatidylethanolamine dioctadecanoyl + 0.00868943 Dianteisoheptadecanoylphosphatidylethanolamine + 0.00868943 Diisoheptadecanoylphosphatidylethanolamine + 0.00189232 tcam + 0.00189232 Peptidoglycan polymer (n subunits) + 0.00189232 glycerol teichoic acid (n=45), linked, unsubstituted + 0.00189232 glycerol teichoic acid (n=45), linked, D-ala substituted + 0.00189232 glycerol teichoic acid (n=45), linked, glucose substituted + 0.00189232 Stearoyllipoteichoic acid (n=24), linked, unsubstituted + 0.00189232 Isoheptadecanoyllipoteichoic acid (n=24), linked, unsubstituted + 0.00189232 Anteisoheptadecanoyllipoteichoic acid (n=24), linked, unsubstituted + 0.00189232 Stearoyllipoteichoic acid (n=24), linked, glucose substituted + 0.00189232 Isoheptadecanoyllipoteichoic acid (n=24), linked, glucose substituted + 0.00189232 Anteisoheptadecanoyllipoteichoic acid (n=24), linked, glucose substituted + 0.00189232 Stearoyllipoteichoic acid (n=24), linked, N-acetyl-D-glucosamine + 0.00189232 Isoheptadecanoyllipoteichoic acid (n=24), linked, N-acetyl-D-glucosamine + 0.00189232 Anteisoheptadecanoyllipoteichoic acid (n=24), linked, N-acetyl-D-glucosamine + 0.00189232 Stearoyllipoteichoic acid (n=24), linked, D-alanine substituted + 0.00189232 Isoheptadecanoyllipoteichoic acid (n=24), linked, D-alanine substituted + 0.00189232 Anteisoheptadecanoyllipoteichoic acid (n=24), linked, D-alanine substituted => 0.285899 PPi + 41.2497 Phosphate + 41.257 H+ + 41.257 ADP + 0.00443444 apo-ACP + 0.00443444 Dimethylbenzimidazole + 0.00443444 Cobinamide + 0.00756929 Peptidoglycan polymer (n-1 subunits) + Biomass